De Novo Triacylglycerol Biosynthesis TG(i-22:0/i-22:0/10:0) (SMP0042391, PW043295)

Organism: Homo sapiens
Category: Metabolic

Description
A triglyceride (TG, triacylglycerol, TAG, or triacylglyceride) is an ester derived from glycerol and three fatty acids. Triglycerides are the main constituents of body fat in humans and other animals, as well as vegetable fat. They are also present in the blood to enable the bidirectional transference of adipose fat and blood glucose from the liver, and are a major component of human skin oils. (Wikipedia) De novo biosynthesis of triglycerides is also known as the phosphatidic acid pathway, and it is mainly associated with the liver and adipose tissue. All membrane-localized enzymes are coloured dark green in the image. First, dihydroxyacetone phosphate (or glycerone phosphate) from glycolysis is used by the cytosolic enzyme glycerol-3-phosphate dehydrogenase [NAD(+)] to synthesize sn-glycerol 3-phosphate. Second, the mitochondrial outer membrane enzyme glycerol-3-phosphate acyltransferase esterifies an acyl-group to the sn-1 position of sn-glycerol 3-phosphate to form 1-acyl-sn-glycerol 3-phosphate (lysophosphatidic acid or LPA). The next three steps are localized to the endoplasmic reticulum membrane. The enzyme 1-acyl-sn-glycerol-3-phosphate acyltransferase converts LPA into phosphatidic acid (1,2-diacyl-sn-glycerol 3-phosphate) by esterifying an acyl-group to the sn-2 position of the glycerol backbone. Next, magnesium-dependent phosphatidate phosphatase catalyzes the conversion of phosphatidic acid into diacylglycerol. Last, the enzyme diacylglycerol O-acyltransferase synthesizes triacylglycerol from diacylglycerol and a fatty acyl-CoA.

Reactions
1. NADH + Dihydroxyacetone phosphate + Hydrogen Ion => NAD + Glycerol 3-phosphate; catalyst: Glycerol-3-phosphate dehydrogenase [NAD(+)], cytoplasmic (GPD1)
2. Isodocosanoyl-CoA + Glycerol 3-phosphate => Coenzyme A + LPA(i-22:0/0:0); catalyst: Glycerol-3-phosphate acyltransferase 1, mitochondrial (GPAM)
3. LPA(i-22:0/0:0) + Isodocosanoyl-CoA => Coenzyme A + PA(i-22:0/i-22:0); catalyst: 1-acyl-sn-glycerol-3-phosphate acyltransferase alpha (AGPAT1)
4. Water + PA(i-22:0/i-22:0) => DG(i-22:0/i-22:0/0:0) + Phosphate; catalyst: Phosphatidate phosphatase LPIN1 (LPIN1)
5. DG(i-22:0/i-22:0/0:0) + Decanoyl-CoA => Coenzyme A + TG(i-22:0/i-22:0/10:0); catalyst: Diacylglycerol O-acyltransferase 1 (DGAT1)

Linked pathways
Glycolysis via Dihydroxyacetone phosphate

Proteins
Glycerol-3-phosphate acyltransferase 1, mitochondrial (GPAM, Q9HCL2); Glycerol-3-phosphate dehydrogenase [NAD(+)], cytoplasmic (GPD1, P21695); 1-acyl-sn-glycerol-3-phosphate acyltransferase alpha (AGPAT1, Q99943); Diacylglycerol O-acyltransferase 1 (DGAT1, O75907); Phosphatidate phosphatase LPIN1 (LPIN1, Q14693)

Metabolites
Coenzyme A; DG(i-22:0/i-22:0/0:0); Decanoyl-CoA; Dihydroxyacetone phosphate; Glycerol 3-phosphate; Hydrogen Ion; Isodocosanoyl-CoA; LPA(i-22:0/0:0); NAD; NADH; PA(i-22:0/i-22:0); Phosphate; TG(i-22:0/i-22:0/10:0); Water

References
PMID 18238778, PMID 21873652, PMID 16214399, PMID 8944226, PMID 24549054, PMID 7772607, PMID 14702039, PMID 17974005